Path2Models BMID000000141740: Valine, leucine and isoleucine biosynthesis
Organism: Catenulispora acidiphila (strain DSM 44928 / NRRL B-24433 / NBRC 102108 / JCM 14897)
24 reactions and 31 genes.
The model assigns no subsystems; reactions are grouped by the KEGG pathway of their KEGG reaction, so a group may be only a fragment of its pathway. Arrows are two-way because the pipeline did not curate directions.

reaction | equation | compartment | EC | gene rule | PMID
MNXR15483_i: R03898 | H2O + citraconate(2-) <-> D-erythro-3-methylmalate(2-) | intracellular | 4.2.1.35 | Caci_8048 or Caci_8049 | -
MNXR14719_i: (2R,3S)-3-methylmalate:NAD+ oxidoreductase | NADH(2-) + CO(2) + 2-oxobutanoate <-> D-erythro-3-methylmalate(2-) + NAD(+) | intracellular | 1.1.1.85, 1.1.1.n5 | Caci_7787 | -
MNXR5732_i: L-leucine:NAD+ oxidoreductase (deaminating) | H(+) + NADH(2-) + NH4(+) + 4-methyl-2-oxopentanoate <-> L-leucine zwitterion + H2O + NAD(+) | intracellular | 1.4.1.9 | Caci_4348 or Caci_2218 or Caci_7786 | -
MNXR31792_i: L-Leucine:2-oxoglutarate aminotransferase | 4-methyl-2-oxopentanoate + L-glutamate <-> L-leucine zwitterion + 2-oxoglutarate | intracellular | 2.6.1.42, 2.6.1.6, 2.6.1.67 | Caci_2218 or Caci_7786 or Caci_4348 or MetaCyc_GI6Z_7837_MONOMER | -
MNXR32586_i: L-Valine:2-oxoglutarate aminotransferase | 3-methyl-2-oxobutanoate + L-glutamate <-> L-valine zwitterion + 2-oxoglutarate | intracellular | 2.6.1.42, 2.6.1.6 | Caci_2218 or Caci_7786 or Caci_0299 or Caci_4348 or MetaCyc_GI6Z_7837_MONOMER | -
MNXR31743_i: L-Isoleucine:2-oxoglutarate aminotransferase | 2-oxoglutarate + L-isoleucine zwitterion <-> (S)-3-methyl-2-oxovalerate + L-glutamate | intracellular | 2.6.1.42, 2.6.1.67 | Caci_2218 or Caci_7786 or Caci_4348 or MetaCyc_GI6Z_7837_MONOMER | -
MNXR1536_i: (R)-2,3-Dihydroxy-3-methylpentanoate hydro-lyase | H2O + (S)-3-methyl-2-oxovalerate <-> (2R,3R)-2,3-dihydroxy-3-methylpentanoate | intracellular | 4.2.1.9 | Caci_1268 or Caci_4217 or MetaCyc_GI6Z_1280_MONOMER or MetaCyc_GI6Z_4247_MONOMER | -
MNXR15892_i: (R)-2,3-Dihydroxy-3-methylpentanoate:NADP+ oxidoreductase (isomerizing) | H(+) + (R)-3-hydroxy-3-methyl-2-oxopentanoate + NADPH <-> (2R,3R)-2,3-dihydroxy-3-methylpentanoate + NADP(+) | intracellular | 1.1.1.86 | Caci_7780 | -
MNXR15675_i: (R)-2,3-Dihydroxy-3-methylbutanoate:NADP+ oxidoreductase (isomerizing) | H(+) + 3-hydroxy-3-methyl-2-oxobutanoate + NADPH <-> NADP(+) + 2,3-dihydroxy-3-methylbutanoate | intracellular | 1.1.1.86 | Caci_7780 | -
MNXR1535_i: 2,3-Dihydroxy-3-methylbutanoate hydro-lyase | 2,3-dihydroxy-3-methylbutanoate <-> H2O + 3-methyl-2-oxobutanoate | intracellular | 4.2.1.9 | Caci_1268 or Caci_4217 or MetaCyc_GI6Z_1280_MONOMER or MetaCyc_GI6Z_4247_MONOMER | -
MNXR14818_i: L-Valine:NAD+ oxidoreductase(deaminating) | H(+) + NADH(2-) + NH4(+) + 3-methyl-2-oxobutanoate <-> L-valine zwitterion + H2O + NAD(+) | intracellular | 1.4.1.23, 1.4.1.9 | Caci_0299 or Caci_4348 or Caci_2218 or Caci_7786 | -
MNXR3132_i: 3-Isopropylmalate:NAD+ oxidoreductase | H(+) + NADH(2-) + (2S)-2-isopropyl-3-oxosuccinate(2-) <-> NAD(+) + (2R,3S)-3-isopropylmalate(2-) | intracellular | 1.1.1.85 | Caci_7787 or MetaCyc_GI6Z_7838_MONOMER | -
MNXR3133_i: 3-Isopropylmalate hydro-lyase | (2R,3S)-3-isopropylmalate(2-) <-> 2-isopropylmaleate(2-) + H2O | intracellular | 4.2.1.33 | Caci_8048 or Caci_8049 or MetaCyc_GI6Z_8101_MONOMER or MetaCyc_GI6Z_8102_MONOMER | -
MNXR3134_i: 2-Isopropylmalate hydro-lyase | (2S)-2-isopropylmalate(2-) <-> 2-isopropylmaleate(2-) + H2O | intracellular | 4.2.1.33 | Caci_8048 or Caci_8049 or MetaCyc_GI6Z_8101_MONOMER or MetaCyc_GI6Z_8102_MONOMER | -
MNXR14982_i: L-Isoleucine:NAD+ oxidoreductase(deaminating) | H2O + L-isoleucine zwitterion + NAD(+) <-> H(+) + NADH(2-) + NH4(+) + (S)-3-methyl-2-oxovalerate | intracellular | 1.4.1.9 | Caci_4348 or Caci_2218 or Caci_7786 | -
MNXR5058_i: L-threonine ammonia-lyase (2-oxobutanoate-forming) | NH4(+) + 2-oxobutanoate <-> L-threonine zwitterion | intracellular | 4.3.1.19 | Caci_0664 or Caci_1610 or MetaCyc_GI6Z_671_MONOMER or MetaCyc_GI6Z_1630_MONOMER | -
MNXR5342_i: L-Valine:pyruvate aminotransferase | 3-methyl-2-oxobutanoate + L-alanine zwitterion <-> L-valine zwitterion + pyruvate | intracellular | 2.6.1.66 | Caci_0299 or Caci_2218 or Caci_4348 or Caci_7786 | -
MNXR385_i: pyruvate:2-oxobutanoate acetaldehydetransferase (decarboxylating) | H(+) + 2-oxobutanoate + pyruvate <-> (S)-2-hydroxy-2-ethyl-3-oxobutanoate + CO(2) | intracellular | 2.2.1.6, 4.1.3.18 | Caci_7728 or Caci_7781 or Caci_7782 or MetaCyc_GI6Z_7832_MONOMER or MetaCyc_GI6Z_7833_MONOMER | -
MNXR15893_i: (S)-2-Aceto-2-hydroxybutanoate:NADP+ oxidoreductase (isomerizing) | (S)-2-hydroxy-2-ethyl-3-oxobutanoate <-> (R)-3-hydroxy-3-methyl-2-oxopentanoate | intracellular | 1.1.1.86, 5.4.99.3 | Caci_7780 | -
MNXR392_i: pyruvate:pyruvate acetaldehydetransferase (decarboxylating) | H(+) + 2 pyruvate <-> CO(2) + 2-acetyllactate | intracellular | 2.2.1.6, 4.1.3.18 | Caci_7728 or Caci_7781 or Caci_7782 or MetaCyc_GI6Z_7832_MONOMER or MetaCyc_GI6Z_7833_MONOMER | -
MNXR6714_i: 2-Acetolactate methylmutase | 3-hydroxy-3-methyl-2-oxobutanoate <-> 2-acetyllactate | intracellular | 1.1.1.86, 5.4.99.3 | Caci_7780 | -
MNXR3962_i: R01652 | H(+) + (2S)-2-isopropyl-3-oxosuccinate(2-) <-> CO(2) + 4-methyl-2-oxopentanoate | intracellular | 1.1.1.85 | Caci_7787 | -
MNXR3135_i: acetyl-CoA:3-methyl-2-oxobutanoate C-acetyltransferase (thioester-hydrolysing, carboxymethyl-forming) | H2O + acetyl-CoA(4-) + 3-methyl-2-oxobutanoate <-> H(+) + CoA + (2S)-2-isopropylmalate(2-) | intracellular | 2.3.3.13, 4.1.3.12 | Caci_2342 or Caci_7041 or Caci_7784 or MetaCyc_GI6Z_2368_MONOMER or MetaCyc_GI6Z_7082_MONOMER or MetaCyc_GI6Z_7835_MONOMER | -
MNXR7636_i: (R)-2-Methylmalate hydro-lyase | H2O + citraconate(2-) <-> D-citramalate(2-) | intracellular | 4.2.1.35 | Caci_8048 or Caci_8049 | -